L-isoleucine biosynthesis II in an organism or community that the file does not name
Subsystem of output_orthofinder_from_CFT073 (PaulineGHG/aucomana), a genome-scale metabolic model of an organism or community that the file does not name. It holds 3 reactions and 8 genes.

- H+ + pyruvate + 2-oxobutanoate => (S)-2-aceto-2-hydroxybutanoate + CO2 in the cytosol. 2-aceto-2-hydroxy-butyrate synthase, encoded by (EC042_4147) or (EC042_0080) or (EC042_4026) or (EC042_0079) or (EC042_4025) or (EC042_4146).
- L-isoleucine + 2-oxoglutarate <=> L-glutamate + (3S)-3-methyl-2-oxopentanoate in the cytosol. Branched-chain amino acid aminotransferase, encoded by EC042_4148.
- (R)-2,3-dihydroxy-3-methylpentanoate => H2O + (3S)-3-methyl-2-oxopentanoate in the cytosol. 2,3-Dihydroxy-3-methylvalerate dehydratase, encoded by EC042_4149.